Lactobacillus zymae DSM 19395 (Tjmoutinho/Lactobacillus): Pyrimidine metabolism
Organism: Levilactobacillus zymae DSM 19395
49 reactions and 41 genes.
The model file names no subsystems; reactions are grouped by the subsystem or pathway that their identifiers have in BiGG, VMH, KEGG or MetaCyc, so a group may be only a fragment of its pathway.

reaction | equation | compartment | EC | gene rule | PMID
rxn00364_c: ATP:CMP phosphotransferase | ATP + CMP + H+ <=> ADP + CDP | cytosol | 2.7.4.14, 2.7.4.25 | 1423817_._3_._peg_._609 | -
rxn06076_c: 2'-Deoxycytidine diphosphate:oxidized-thioredoxin 2'-oxidoreductase | CDP + trdrd => H2O + dCDP + trdox | cytosol | 1.17.4.1 | 1423817_._3_._peg_._1555 and 1423817_._3_._peg_._1556 and 1423817_._3_._peg_._80 | -
rxn01219_c: ATP:dCMP phosphotransferase | ATP + H+ + dCMP <=> ADP + dCDP | cytosol | 2.7.4.14, 2.7.4.25 | 1423817_._3_._peg_._609 | -
rxn05289_c: NADPH:oxidized-thioredoxin oxidoreductase | NADPH + H+ + trdox <=> NADP + trdrd | cytosol | 1.6.4.5, 1.8.1.9 | 1423817_._3_._peg_._1782 or 1423817_._3_._peg_._852 | -
rxn05235_c: 2'-Deoxyuridine 5'-triphosphate:oxydized-thioredoxin 2'-oxidoreductase | CTP + trdrd => H2O + dCTP + trdox | cytosol | 1.17.4.2 | 1423817_._3_._peg_._1658 | -
rxn05059_c: dCTP aminohydrolase (dUMP-forming) | 2 H2O + dCTP <=> PPi + NH3 + H+ + dUMP | cytosol | 3.5.4.30 | 1423817_._3_._peg_._1127 | -
rxn01518_c: ATP:deoxyuridine 5'-phosphotransferase | ATP + Deoxyuridine <=> ADP + H+ + dUMP | cytosol | 2.7.1.21 | 1423817_._3_._peg_._2012 | -
rxn01517_c: ATP:dUMP phosphotransferase | ATP + H+ + dUMP <=> ADP + dUDP | cytosol | 2.7.4.4, 2.7.4.9 | 1423817_._3_._peg_._296 | -
rxn01521_c: 2'-Deoxyuridine 5'-monophosphate phosphohydrolase | H2O + dUMP => Phosphate + Deoxyuridine | cytosol | 3.1.3.5 | 1423817_._3_._peg_._1014 or 1423817_._3_._peg_._788 | -
rxn01799_c: deoxyuridine:orthophosphate 2-deoxy-D-ribosyltransferase | Phosphate + Deoxyuridine <=> Uracil + deoxyribose-1-phosphate | cytosol | 2.4.2.1, 2.4.2.23, 2.4.2.3 | 1423817_._3_._peg_._1256 or 1423817_._3_._peg_._1254 | -
rxn00719_c: 5,6-Dihydrouracil:NAD+ oxidoreductase | NAD + Hydrouracil <=> NADH + H+ + Uracil | cytosol | 1.3.1.1 | 1423817_._3_._peg_._1623 | -
rxn00776_c: uracil hydro-lyase (adding D-ribose 5-phosphate;pseudouridine-5'-phosphate-forming) | Uracil + ribose-5-phosphate => H2O + Pseudouridine 5'-phosphate | cytosol | 3.2.-.-, 4.2.1.70 | 1423817_._3_._peg_._10 and 1423817_._3_._peg_._603 | -
rxn00711_c: UMP:diphosphate phospho-alpha-D-ribosyltransferase | Uracil + PRPP => PPi + H+ + UMP | cytosol | 2.4.2.9 | (1423817_._3_._peg_._9 or 1423817_._3_._peg_._957) and 1423817_._3_._peg_._2017 | -
rxn00708_c: Uridine 5'-monophosphate phosphohydrolase | H2O + UMP => Phosphate + Uridine | cytosol | 3.1.3.5 | 1423817_._3_._peg_._1014 or 1423817_._3_._peg_._788 | -
rxn01366_c: Uridine:phosphate alpha-D-ribosyltransferase | Phosphate + Uridine <=> Uracil + Ribose 1-phosphate | cytosol | 2.4.2.2, 2.4.2.3 | 1423817_._3_._peg_._1254 | -
rxn01648_c: Cytidine:orthophosphate alpha-D-ribosyltransferase | Phosphate + Cytidine <=> Cytosine + Ribose 1-phosphate | cytosol | 2.4.2.2 | 1423817_._3_._peg_._1254 | -
rxn00717_c: Cytosine aminohydrolase | H2O + H+ + Cytosine => NH3 + Uracil | cytosol | 3.5.4.1 | 1423817_._3_._peg_._1684 | -
rxn00713_c: GTP:uridine 5'-phosphotransferase | GTP + Uridine <=> GDP + H+ + UMP | cytosol | 2.7.1.48 | 1423817_._3_._peg_._262 | -
rxn00119_c: ATP:UMP phosphotransferase | ATP + H+ + UMP <=> ADP + UDP | cytosol | 2.7.4.14, 2.7.4.22, 2.7.4.4 | 1423817_._3_._peg_._1978 or 1423817_._3_._peg_._296 | -
rxn00709_c: ATP:uridine 5'-phosphotransferase | ATP + Uridine <=> ADP + H+ + UMP | cytosol | 2.7.1.48 | 1423817_._3_._peg_._262 | -
rxn00715_c: ITP:uridine 5'-phosphotransferase | ITP + Uridine <=> H+ + IDP + UMP | cytosol | 2.7.1.48 | 1423817_._3_._peg_._262 | -
rxn00707_c: ITP:cytidine 5'-phosphotransferase | ITP + Cytidine <=> CMP + H+ + IDP | cytosol | 2.7.1.48 | 1423817_._3_._peg_._609 | -
rxn01520_c: 5,10-Methylenetetrahydrofolate:dUMP C-methyltransferase | 5-10-Methylenetetrahydrofolate + dUMP => dTMP + Dihydrofolate | cytosol | 2.1.1.45 | 1423817_._3_._peg_._617 | -
rxn01145_c: Thymidylate 5'-phosphohydrolase | H2O + dTMP => Phosphate + Thymidine | cytosol | 3.1.3.35, 3.1.3.5 | 1423817_._3_._peg_._1014 or 1423817_._3_._peg_._788 | -
rxn01143_c: ATP:thymidine 5'-phosphotransferase | ATP + Thymidine <=> ADP + H+ + dTMP | cytosol | 2.7.1.21 | 1423817_._3_._peg_._2012 | -
rxn01513_c: ATP:dTMP phosphotransferase | ATP + H+ + dTMP <=> ADP + dTDP | cytosol | 2.7.4.12, 2.7.4.13, 2.7.4.9 | 1423817_._3_._peg_._1539 | -
rxn05236_c: 2'-Deoxyuridine 5'-triphosphate:oxydized-thioredoxin 2'-oxidoreductase | UTP + trdrd => H2O + dUTP + trdox | cytosol | 1.17.4.2 | 1423817_._3_._peg_._1658 | -
rxn01519_c: dUTP nucleotidohydrolase | H2O + dUTP => PPi + 2 H+ + dUMP | cytosol | 3.6.1.19, 3.6.1.23 | 1423817_._3_._peg_._1579 | -
rxn06075_c: 2'-Deoxyuridine 5'-diphosphate:oxidized-thioredoxin 2'-oxidoreductase | UDP + trdrd => H2O + dUDP + trdox | cytosol | 1.17.4.1 | 1423817_._3_._peg_._1555 and 1423817_._3_._peg_._1556 and 1423817_._3_._peg_._80 | -
rxn01218_c: 2'-Deoxycytidine 5'-monophosphate phosphohydrolase | H2O + dCMP => Phosphate + Deoxycytidine | cytosol | 3.1.3.-, 3.1.3.5 | 1423817_._3_._peg_._1014 or 1423817_._3_._peg_._788 | -
rxn01800_c: Deoxycytidine aminohydrolase | H2O + H+ + Deoxycytidine => NH3 + Deoxyuridine | cytosol | 3.5.4.14, 3.5.4.5 | 1423817_._3_._peg_._1127 or 1423817_._3_._peg_._287 | -
rxn01217_c: dCMP aminohydrolase | H2O + H+ + dCMP => NH3 + dUMP | cytosol | 3.5.4.12 | 1423817_._3_._peg_._462 | -
rxn01362_c: Orotidine-5'-phosphate:diphosphate phospho-alpha-D-ribosyl-transferase | PRPP + Orotate => PPi + H+ + Orotidylic acid | cytosol | 2.4.2.10 | 1423817_._3_._peg_._765 | -
rxn00710_c: orotidine-5'-phosphate carboxy-lyase (UMP-forming) | H+ + Orotidylic acid => CO2 + UMP | cytosol | 4.1.1.23 | 1423817_._3_._peg_._764 | -
rxn01465_c: (S)-Dihydroorotate amidohydrolase | H2O + S-Dihydroorotate <=> H+ + N-Carbamoyl-L-aspartate | cytosol | 3.5.2.3 | 1423817_._3_._peg_._955 | -
rxn02762_c: 2',3'-Cyclic CMP 3'-nucleotidohydrolase | H2O + 2',3'-Cyclic CMP => H+ + 3'-CMP | cytosol | 3.1.4.16 | 1423817_._3_._peg_._2434 or 1423817_._3_._peg_._772 | -
rxn00363_c: Cytidine-5'-monophosphate phosphohydrolase | H2O + CMP => Phosphate + Cytidine | cytosol | 3.1.3.5, 3.1.3.91 | 1423817_._3_._peg_._1014 or 1423817_._3_._peg_._788 | -
rxn00369_c: GTP:cytidine 5'-phosphotransferase | GTP + Cytidine <=> GDP + CMP + H+ | cytosol | 2.7.1.-, 2.7.1.48 | 1423817_._3_._peg_._262 | -
rxn00365_c: ATP:cytidine 5'-phosphotransferase | ATP + Cytidine <=> ADP + CMP + H+ | cytosol | 2.7.1.-, 2.7.1.213, 2.7.1.48 | 1423817_._3_._peg_._262 | -
rxn00368_c: UTP:cytidine 5'-phosphotransferase | UTP + Cytidine <=> UDP + CMP + H+ | cytosol | 2.7.1.48 | 1423817_._3_._peg_._262 | -
rxn01368_c: Cytidine aminohydrolase | H2O + H+ + Cytidine => NH3 + Uridine | cytosol | 3.5.4.5 | 1423817_._3_._peg_._1127 or 1423817_._3_._peg_._287 | -
rxn02522_c: 2',3'-Cyclic UMP 3'-nucleotidohydrolase | H2O + 2',3'-Cyclic UMP => H+ + 3'-UMP | cytosol | 3.1.4.16 | 1423817_._3_._peg_._2434 or 1423817_._3_._peg_._772 | -
rxn01025_c: 5-Methylcytosine aminohydrolase | H2O + H+ + 5-Methylcytosine => NH3 + Thymine | cytosol | 3.5.4.1 | 1423817_._3_._peg_._1684 | -
rxn01027_c: 5,6-Dihydrothymine:NAD+ oxidoreductase | NAD + Dihydrothymine <=> NADH + H+ + Thymine | cytosol | 1.3.1.1 | 1423817_._3_._peg_._1623 | -
rxn00714_c: P1,P4-bis(5'-uridyl)-tetraphosphate uridylohydrolase | H2O + UppppU => UTP + H+ + UMP | cytosol | 3.6.1.17 | 1423817_._3_._peg_._33 | -
rxn00412_c: UTP:L-glutamine amido-ligase (ADP-forming) | H2O + ATP + L-Glutamine + UTP => ADP + Phosphate + L-Glutamate + CTP + 2 H+ | cytosol | 6.3.4.2 | 1423817_._3_._peg_._967 or 1423817_._3_._peg_._470 | -
rxn00410_c: UTP:ammonia ligase(ADP-forming) | ATP + NH3 + UTP <=> ADP + Phosphate + CTP + 2 H+ | cytosol | 6.3.4.2 | 1423817_._3_._peg_._967 or 1423817_._3_._peg_._470 | -
rxn00414_c: hydrogen-carbonate:L-glutamine amido-ligase (ADP-forming, carbamate-phosphorylating) | H2O + 2 ATP + L-Glutamine + H2CO3 => 2 ADP + Phosphate + L-Glutamate + 2 H+ + Carbamoylphosphate | cytosol | 6.3.5.5 | (1423817_._3_._peg_._7 or 1423817_._3_._peg_._953) and (1423817_._3_._peg_._8 or 1423817_._3_._peg_._954) | -
rxn01018_c: Carbamoyl-phosphate:L-aspartate carbamoyltransferase | L-Aspartate + Carbamoylphosphate => Phosphate + H+ + N-Carbamoyl-L-aspartate | cytosol | 2.1.3.2 | 1423817_._3_._peg_._956 | -